One subsystem of target_model_Cluster19_t1pks (kaist-sbml/gem), a genome-scale metabolic model of an organism or community that the file does not name: 194 reactions and 17 genes (part 2 of 2).

- 1,2-diisotetradecanoyl-sn-glycerol 3-phosphate + H2O -> 1,2-Diacyl-sn-glycerol (diisotetradecanoyl, iso-C14:0) + Phosphate in the cytoplasm. Phosphatidate phosphatase (iso-C14:0), no gene assigned.
- Isomyristoyl-ACP (iso-C14:0ACP) + 1,2-Diacyl-sn-glycerol (diisotetradecanoyl, iso-C14:0) -> Triacylglycerol (triisotetradecanoyl, iso-C14:0) + acyl carrier protein in the cytoplasm. Triacylglycerol synthase (iso-C14:0), no gene assigned.
- Isotetradecanoyl-phosphate (iso-C14:0) + H2O -> 2 H+ + Isotetradecanoate (iso-C14:0) + Phosphate in the cytoplasm. acylphosphatase (iso-C14:0), encoded by SAP1_RS13885.
- H+ + Phosphate + Isopentadecanoyl-ACP (iso-C15:0ACP) -> acyl carrier protein + Isopentadecanoyl-phosphate (iso-C15:0) in the cytoplasm. acyl-(acyl carrier protein):phosphate acyltransferase (iso-C15:0), no gene assigned.
- Glycerol 3-phosphate + Isopentadecanoyl-phosphate (iso-C15:0) -> Phosphate + H+ + 1-isopentadecanoyl-sn-glycerol 3-phosphate in the cytoplasm. acyl-phosphate:glycerol-3-phosphate acyltransferase (iso-C15:0), no gene assigned.
- Isopentadecanoyl-ACP (iso-C15:0ACP) + 1-isopentadecanoyl-sn-glycerol 3-phosphate -> acyl carrier protein + 1,2-diisopentadecanoyl-sn-glycerol 3-phosphate in the cytoplasm. 1-pentadecanoyl-sn-glycerol 3-phosphate O-acyltransferase (iso-C15:0), encoded by SAP1_RS37645 or SAP1_RS36620 or SAP1_RS34925 or SAP1_RS31390 or SAP1_RS33630.
- 1,2-diisopentadecanoyl-sn-glycerol 3-phosphate + H+ + CTP -> Diphosphate + CDP-1,2-diisopentadecanoylglycerol in the cytoplasm. CDP-diacylglycerol synthetase (iso-C15:0), encoded by SAP1_RS13700.
- Phosphatidylglycerol (diisopentadecanoyl, iso-C15:0) + CDP-1,2-diisopentadecanoylglycerol -> H+ + cardiolipin (isotetrapentadecanoyl, iso-C15:0) + CMP in the cytoplasm. cardiolipin synthase II (iso-C15:0), encoded by SAP1_RS35940.
- CDP-1,2-diisopentadecanoylglycerol + Glycerol 3-phosphate -> CMP + Phosphatidylglycerophosphate (diisopentadecanoyl, iso-C15:0) + H+ in the cytoplasm. Phosphatidylglycerol synthase (iso-C15:0), encoded by SAP1_RS13105.
- CDP-1,2-diisopentadecanoylglycerol + myo-Inositol -> CMP + phosphatidylinositol (diisopentadecanoyl, iso-C15:0) + H+ in the cytoplasm. Phosphatidylinositol synthase (iso-C15:0), encoded by SAP1_RS35175.
- L-Serine + CDP-1,2-diisopentadecanoylglycerol -> CMP + H+ + phosphatidylserine (diisopentadecanoyl, iso-C15:0) in the cytoplasm. Phosphatidylserine syntase (iso-C15:0), encoded by SAP1_RS10135.
- H+ + phosphatidylserine (diisopentadecanoyl, iso-C15:0) -> phosphatidylethanolamine (diisopentadecanoyl, iso-C15:0) + CO2 in the cytoplasm. Phosphatidylserine decarboxylase (iso-C15:0), encoded by SAP1_RS10130.
- 1,2-diisopentadecanoyl-sn-glycerol 3-phosphate + H2O -> Phosphate + 1,2-Diacyl-sn-glycerol (diisopentadecanoyl, iso-C15:0) in the cytoplasm. Phosphatidate phosphatase (iso-C15:0), no gene assigned.
- Isopentadecanoyl-ACP (iso-C15:0ACP) + 1,2-Diacyl-sn-glycerol (diisopentadecanoyl, iso-C15:0) -> acyl carrier protein + Triacylglycerol (triisopentadecanoyl, iso-C15:0) in the cytoplasm. Triacylglycerol synthase (iso-C15:0), no gene assigned.
- Isopentadecanoyl-phosphate (iso-C15:0) + H2O -> 2 H+ + Phosphate + Isopentadecanoate (iso-C15:0) in the cytoplasm. acylphosphatase (iso-C15:0), encoded by SAP1_RS13885.
- Isopalmitoyl-ACP (iso-C16:0ACP) + H+ + Phosphate -> acyl carrier protein + Isohexadecanoyl-phosphate (n-C16:0) in the cytoplasm. acyl-(acyl carrier protein):phosphate acyltransferase (iso-C16:0), no gene assigned.
- Glycerol 3-phosphate + Isohexadecanoyl-phosphate (n-C16:0) -> H+ + Phosphate + 1-isohexadecanoyl-sn-glycerol 3-phosphate in the cytoplasm. acyl-phosphate:glycerol-3-phosphate acyltransferase (iso-C16:0), no gene assigned.
- Isopalmitoyl-ACP (iso-C16:0ACP) + 1-isohexadecanoyl-sn-glycerol 3-phosphate -> acyl carrier protein + 1,2-diisohexadecanoyl-sn-glycerol 3-phosphate in the cytoplasm. 1-hexadecanoyl-sn-glycerol 3-phosphate O-acyltransferase (iso-C16:0), encoded by SAP1_RS37645 or SAP1_RS36620 or SAP1_RS34925 or SAP1_RS31390 or SAP1_RS33630.
- 1,2-diisohexadecanoyl-sn-glycerol 3-phosphate + H+ + CTP -> Diphosphate + CDP-1,2-diisohexadecanoylglycerol in the cytoplasm. CDP-diacylglycerol synthetase (iso-C16:0), encoded by SAP1_RS13700.
- Phosphatidylglycerol (diisohexadecanoyl, iso-C16:0) + CDP-1,2-diisohexadecanoylglycerol -> CMP + cardiolipin (isotetrahexadecanoyl, iso-C16:0) + H+ in the cytoplasm. cardiolipin synthase II (iso-C16:0), encoded by SAP1_RS35940.
- CDP-1,2-diisohexadecanoylglycerol + Glycerol 3-phosphate -> H+ + Phosphatidylglycerophosphate (diisohexadecanoyl, iso-C16:0) + CMP in the cytoplasm. Phosphatidylglycerol synthase (iso-C16:0), encoded by SAP1_RS13105.
- CDP-1,2-diisohexadecanoylglycerol + myo-Inositol -> CMP + H+ + phosphatidylinositol (diisohexadecanoyl, iso-C16:0) in the cytoplasm. Phosphatidylinositol synthase (iso-C16:0), encoded by SAP1_RS35175.
- CDP-1,2-diisohexadecanoylglycerol + L-Serine -> CMP + H+ + phosphatidylserine (diisohexadecanoyl, iso-C16:0) in the cytoplasm. Phosphatidylserine syntase (iso-C16:0), encoded by SAP1_RS10135.
- H+ + phosphatidylserine (diisohexadecanoyl, iso-C16:0) -> CO2 + phosphatidylethanolamine (diisohexadecanoyl, iso-C16:0) in the cytoplasm. Phosphatidylserine decarboxylase (iso-C16:0), encoded by SAP1_RS10130.
- 1,2-diisohexadecanoyl-sn-glycerol 3-phosphate + H2O -> Phosphate + 1,2-Diacyl-sn-glycerol (diisohexadecanoyl, iso-C16:0) in the cytoplasm. Phosphatidate phosphatase (iso-C16:0), no gene assigned.
- Isopalmitoyl-ACP (iso-C16:0ACP) + 1,2-Diacyl-sn-glycerol (diisohexadecanoyl, iso-C16:0) -> Triacylglycerol (triisohexadecanoyl, iso-C16:0) + acyl carrier protein in the cytoplasm. Triacylglycerol synthase (iso-C16:0), no gene assigned.
- H2O + Isohexadecanoyl-phosphate (n-C16:0) -> Isohexadecanoate (n-C16:0) + 2 H+ + Phosphate in the cytoplasm. acylphosphatase (iso-C16:0), encoded by SAP1_RS13885.
- Isoheptadecanoyl-ACP (iso-C17:0ACP) + Phosphate + H+ -> acyl carrier protein + Isoheptadecanoyl-phosphate (iso-C17:0) in the cytoplasm. acyl-(acyl carrier protein):phosphate acyltransferase (iso-C17:0), no gene assigned.
- Glycerol 3-phosphate + Isoheptadecanoyl-phosphate (iso-C17:0) -> H+ + Phosphate + 1-isoheptadecanoyl-sn-glycerol 3-phosphate in the cytoplasm. acyl-phosphate:glycerol-3-phosphate acyltransferase (iso-C17:0), no gene assigned.
- 1-isoheptadecanoyl-sn-glycerol 3-phosphate + Isoheptadecanoyl-ACP (iso-C17:0ACP) -> 1,2-diisoheptadecanoyl-sn-glycerol 3-phosphate + acyl carrier protein in the cytoplasm. 1-heptadecanoyl-sn-glycerol 3-phosphate O-acyltransferase (iso-C17:0), encoded by SAP1_RS37645 or SAP1_RS36620 or SAP1_RS34925 or SAP1_RS31390 or SAP1_RS33630.
- CTP + H+ + 1,2-diisoheptadecanoyl-sn-glycerol 3-phosphate -> Diphosphate + CDP-1,2-diisoheptadecanoylglycerol in the cytoplasm. CDP-diacylglycerol synthetase (iso-C17:0), encoded by SAP1_RS13700.
- Phosphatidylglycerol (diisoheptadecanoyl, iso-C17:0) + CDP-1,2-diisoheptadecanoylglycerol -> cardiolipin (isotetraheptadecanoyl, iso-C17:0) + CMP + H+ in the cytoplasm. cardiolipin synthase II (iso-C17:0), encoded by SAP1_RS35940.
- Glycerol 3-phosphate + CDP-1,2-diisoheptadecanoylglycerol -> Phosphatidylglycerophosphate (diisoheptadecanoyl, iso-C17:0) + H+ + CMP in the cytoplasm. Phosphatidylglycerol synthase (iso-C17:0), encoded by SAP1_RS13105.
- myo-Inositol + CDP-1,2-diisoheptadecanoylglycerol -> H+ + CMP + phosphatidylinositol (diisoheptadecanoyl, iso-C17:0) in the cytoplasm. Phosphatidylinositol synthase (iso-C17:0), encoded by SAP1_RS35175.
- L-Serine + CDP-1,2-diisoheptadecanoylglycerol -> CMP + H+ + phosphatidylserine (diisoheptadecanoyl, iso-C17:0) in the cytoplasm. Phosphatidylserine syntase (iso-C17:0), encoded by SAP1_RS10135.
- H+ + phosphatidylserine (diisoheptadecanoyl, iso-C17:0) -> CO2 + phosphatidylethanolamine (diisoheptadecanoyl, iso-C17:0) in the cytoplasm. Phosphatidylserine decarboxylase (iso-C17:0), encoded by SAP1_RS10130.
- 1,2-diisoheptadecanoyl-sn-glycerol 3-phosphate + H2O -> 1,2-Diacyl-sn-glycerol (diisoheptadecanoyl, iso-C17:0) + Phosphate in the cytoplasm. Phosphatidate phosphatase (iso-C17:0), no gene assigned.
- 1,2-Diacyl-sn-glycerol (diisoheptadecanoyl, iso-C17:0) + Isoheptadecanoyl-ACP (iso-C17:0ACP) -> acyl carrier protein + Triacylglycerol (triisoheptadecanoyl, iso-C17:0) in the cytoplasm. Triacylglycerol synthase (iso-C17:0), no gene assigned.
- Isoheptadecanoyl-phosphate (iso-C17:0) + H2O -> 2 H+ + Phosphate + Isoheptadecanoate (iso-C17:0) in the cytoplasm. acylphosphatase (iso-C17:0), encoded by SAP1_RS13885.
- Dodecanoyl-ACP (n-C12:0ACP) + 1-dodecanoyl-sn-glycerol 3-phosphate -> acyl carrier protein + 1,2-didodecanoyl-sn-glycerol 3-phosphate in the cytoplasm. 1-tetradecanoyl-sn-glycerol 3-phosphate O-acyltransferase (n-C12:0) (EC 2.3.1.51), encoded by SAP1_RS37645 or SAP1_RS36620 or SAP1_RS34925 or SAP1_RS31390 or SAP1_RS33630.
- H+ + CTP + 1,2-didodecanoyl-sn-glycerol 3-phosphate -> Diphosphate + CDP-1,2-didodecanoylglycerol in the cytoplasm. CDP-diacylglycerol synthetase (n-C12:0) (EC 2.7.7.41), encoded by SAP1_RS13700.
- CDP-1,2-didodecanoylglycerol + Phosphatidylglycerol (didodecanoyl, n-C12:0) -> H+ + cardiolipin (tetradodecanoyl, n-C12:0) + CMP in the cytoplasm. cardiolipin synthase II (n-C12:0), encoded by SAP1_RS35940.
- CDP-1,2-didodecanoylglycerol + Glycerol 3-phosphate -> H+ + CMP + Phosphatidylglycerophosphate (didodecanoyl, n-C12:0) in the cytoplasm. Phosphatidylglycerol synthase (n-C12:0) (EC 2.7.8.5), encoded by SAP1_RS13105.
- myo-Inositol + CDP-1,2-didodecanoylglycerol -> H+ + CMP + phosphatidylinositol (didodecanoyl, n-C12:0) in the cytoplasm. Phosphatidylinositol synthase (n-C12:0), encoded by SAP1_RS35175.
- L-Serine + CDP-1,2-didodecanoylglycerol -> CMP + H+ + phosphatidylserine (didodecanoyl, n-C12:0) in the cytoplasm. Phosphatidylserine syntase (n-C12:0) (EC 2.7.8.8), encoded by SAP1_RS10135.
- H+ + phosphatidylserine (didodecanoyl, n-C12:0) -> phosphatidylethanolamine (didodecanoyl, n-C12:0) + CO2 in the cytoplasm. Phosphatidylserine decarboxylase (n-C12:0) (EC 4.1.1.65), encoded by SAP1_RS10130.
- cis-tetradec-7-enoyl-[acyl-carrier protein] (n-C14:1) + 1-tetradec-7-enoyl-sn-glycerol 3-phosphate -> 1,2-ditetradec-7-enoyl-sn-glycerol 3-phosphate + acyl carrier protein in the cytoplasm. 1-tetradec-7-enoyl-sn-glycerol 3-phosphate O-acyltransferase (n-C14:1) (EC 2.3.1.51), encoded by SAP1_RS37645 or SAP1_RS36620 or SAP1_RS34925 or SAP1_RS31390 or SAP1_RS33630.
- 1,2-ditetradec-7-enoyl-sn-glycerol 3-phosphate + H+ + CTP -> Diphosphate + CDP-1,2-ditetradec-7-enoylglycerol in the cytoplasm. CDP-diacylglycerol synthetase (n-C14:1) (EC 2.7.7.41), encoded by SAP1_RS13700.
- CDP-1,2-ditetradec-7-enoylglycerol + Phosphatidylglycerol (ditetradec-7-enoyl, n-C14:1) -> H+ + cardiolipin (tetratetradec-7-enoyl, n-C14:1) + CMP in the cytoplasm. cardiolipin synthase II (n-C14:1), encoded by SAP1_RS35940.
- CDP-1,2-ditetradec-7-enoylglycerol + Glycerol 3-phosphate -> CMP + Phosphatidylglycerophosphate (ditetradec-7-enoyl, n-C14:1) + H+ in the cytoplasm. Phosphatidylglycerol synthase (n-C14:1), encoded by SAP1_RS13105.
- myo-Inositol + CDP-1,2-ditetradec-7-enoylglycerol -> CMP + H+ + phosphatidylinositol (ditetradec-7-enoyl, n-C14:1) in the cytoplasm. Phosphatidylinositol synthase (n-C14:1), encoded by SAP1_RS35175.
- CDP-1,2-ditetradec-7-enoylglycerol + L-Serine -> phosphatidylserine (ditetradec-7-enoyl, n-C14:1) + CMP + H+ in the cytoplasm. Phosphatidylserine syntase (n-C14:1), encoded by SAP1_RS10135.
- phosphatidylserine (ditetradec-7-enoyl, n-C14:1) + H+ -> CO2 + phosphatidylethanolamine (ditetradec-7-enoyl, n-C14:1) in the cytoplasm. Phosphatidylserine decarboxylase (n-C14:1), encoded by SAP1_RS10130.
- 1-heptadecanoyl-sn-glycerol 3-phosphate + Heptadecanoyl-ACP (n-C17:0ACP) -> acyl carrier protein + 1,2-diheptadecanoyl-sn-glycerol 3-phosphate in the cytoplasm. 1-heptadecanoyl-sn-glycerol 3-phosphate O-acyltransferase (n-C17:0), encoded by SAP1_RS37645 or SAP1_RS36620 or SAP1_RS34925 or SAP1_RS31390 or SAP1_RS33630.
- 1,2-diheptadecanoyl-sn-glycerol 3-phosphate + H+ + CTP -> Diphosphate + CDP-1,2-diheptadecanoylglycerol in the cytoplasm. CDP-diacylglycerol synthetase (n-C17:0), encoded by SAP1_RS13700.
- CDP-1,2-diheptadecanoylglycerol + Phosphatidylglycerol (diheptadecanoyl, n-C17:0) -> H+ + CMP + cardiolipin (tetraheptadecanoyl, n-C17:0) in the cytoplasm. cardiolipin synthase II (n-C17:0), encoded by SAP1_RS35940.
- CDP-1,2-diheptadecanoylglycerol + Glycerol 3-phosphate -> H+ + Phosphatidylglycerophosphate (diheptadecanoyl, n-C17:0) + CMP in the cytoplasm. Phosphatidylglycerol synthase (n-C17:0), encoded by SAP1_RS13105.
- myo-Inositol + CDP-1,2-diheptadecanoylglycerol -> phosphatidylinositol (diheptadecanoyl, n-C17:0) + H+ + CMP in the cytoplasm. Phosphatidylinositol synthase (n-C17:0), encoded by SAP1_RS35175.
- L-Serine + CDP-1,2-diheptadecanoylglycerol -> CMP + phosphatidylserine (diheptadecanoyl, n-C17:0) + H+ in the cytoplasm. Phosphatidylserine syntase (n-C17:0), encoded by SAP1_RS10135.
- H+ + phosphatidylserine (diheptadecanoyl, n-C17:0) -> phosphatidylethanolamine (diheptadecanoyl, n-C17:0) + CO2 in the cytoplasm. Phosphatidylserine decarboxylase (n-C17:0), encoded by SAP1_RS10130.
- Octadecanoyl-ACP (n-C18:0ACP) + 1-octadecanoyl-sn-glycerol 3-phosphate -> 1,2-dioctadecanoyl-sn-glycerol 3-phosphate + acyl carrier protein in the cytoplasm. 1-octadecanoyl-sn-glycerol 3-phosphate O-acyltransferase (n-C18:0) (EC 2.3.1.51), encoded by SAP1_RS37645 or SAP1_RS36620 or SAP1_RS34925 or SAP1_RS31390 or SAP1_RS33630.
- H+ + 1,2-dioctadecanoyl-sn-glycerol 3-phosphate + CTP -> CDP-1,2-dioctadecanoylglycerol + Diphosphate in the cytoplasm. CDP-diacylglycerol synthetase (n-C18:0) (EC 2.7.7.41), encoded by SAP1_RS13700.
- CDP-1,2-dioctadecanoylglycerol + Phosphatidylglycerol (dioctadecanoyl, n-C18:0) -> CMP + cardiolipin (tetraoctadecanoyl, n-C18:0) + H+ in the cytoplasm. cardiolipin synthase II (n-C18:0), encoded by SAP1_RS35940.
- CDP-1,2-dioctadecanoylglycerol + Glycerol 3-phosphate -> CMP + Phosphatidylglycerophosphate (dioctadecanoyl, n-C18:0) + H+ in the cytoplasm. Phosphatidylglycerol synthase (n-C18:0) (EC 2.7.8.5), encoded by SAP1_RS13105.
- CDP-1,2-dioctadecanoylglycerol + myo-Inositol -> phosphatidylinositol (dioctadecanoyl, n-C18:0) + H+ + CMP in the cytoplasm. Phosphatidylinositol synthase (n-C18:0), encoded by SAP1_RS35175.
- CDP-1,2-dioctadecanoylglycerol + L-Serine -> H+ + CMP + phosphatidylserine (dioctadecanoyl, n-C18:0) in the cytoplasm. Phosphatidylserine syntase (n-C18:0) (EC 2.7.8.8), encoded by SAP1_RS10135.
- phosphatidylserine (dioctadecanoyl, n-C18:0) + H+ -> CO2 + phosphatidylethanolamine (dioctadecanoyl, n-C18:0) in the cytoplasm. Phosphatidylserine decarboxylase (n-C18:0) (EC 4.1.1.65), encoded by SAP1_RS10130.
- 1-octadec-11-enoyl-sn-glycerol 3-phosphate + cis-octadec-11-enoyl-[acyl-carrier protein] (n-C18:1) -> acyl carrier protein + 1,2-dioctadec-11-enoyl-sn-glycerol 3-phosphate in the cytoplasm. 1-octadec-7-enoyl-sn-glycerol 3-phosphate O-acyltransferase (n-C18:1) (EC 2.3.1.51), encoded by SAP1_RS37645 or SAP1_RS36620 or SAP1_RS34925 or SAP1_RS31390 or SAP1_RS33630.
- H+ + 1,2-dioctadec-11-enoyl-sn-glycerol 3-phosphate + CTP -> Diphosphate + CDP-1,2-dioctadec-11-enoylglycerol in the cytoplasm. CDP-diacylglycerol synthetase (n-C18:1) (EC 2.7.7.41), encoded by SAP1_RS13700.
- Phosphatidylglycerol (dioctadec-11-enoyl, n-C18:1) + CDP-1,2-dioctadec-11-enoylglycerol -> H+ + CMP + cardiolipin (tetraoctadec-11-enoyl, n-C18:1) in the cytoplasm. cardiolipin synthase II (n-C18:1), encoded by SAP1_RS35940.
- Glycerol 3-phosphate + CDP-1,2-dioctadec-11-enoylglycerol -> CMP + H+ + Phosphatidylglycerophosphate (dioctadec-11-enoyl, n-C18:1) in the cytoplasm. Phosphatidylglycerol synthase (n-C18:1) (EC 2.7.8.5), encoded by SAP1_RS13105.
- myo-Inositol + CDP-1,2-dioctadec-11-enoylglycerol -> CMP + phosphatidylinositol (dioctadec-11-enoyl, n-C18:1) + H+ in the cytoplasm. Phosphatidylinositol synthase (n-C18:1), encoded by SAP1_RS35175.
- L-Serine + CDP-1,2-dioctadec-11-enoylglycerol -> H+ + CMP + phosphatidylserine (dioctadec-11-enoyl, n-C18:1) in the cytoplasm. Phosphatidylserine syntase (n-C18:1) (EC 2.7.8.8), encoded by SAP1_RS10135.
- phosphatidylserine (dioctadec-11-enoyl, n-C18:1) + H+ -> CO2 + phosphatidylethanolamine (dioctadec-11-enoyl, n-C18:1) in the cytoplasm. Phosphatidylserine decarboxylase (n-C18:1) (EC 4.1.1.65), encoded by SAP1_RS10130.
- 1-isooctadecanoyl-sn-glycerol 3-phosphate + Isooctadecanoyl-ACP (iso-C18:0ACP) -> 1,2-diisooctadecanoyl-sn-glycerol 3-phosphate + acyl carrier protein in the cytoplasm. 1-octadecanoyl-sn-glycerol 3-phosphate O-acyltransferase (iso-C18:0), encoded by SAP1_RS37645 or SAP1_RS36620 or SAP1_RS34925 or SAP1_RS31390 or SAP1_RS33630.
- CTP + 1,2-diisooctadecanoyl-sn-glycerol 3-phosphate + H+ -> Diphosphate + CDP-1,2-diisooctadecanoylglycerol in the cytoplasm. CDP-diacylglycerol synthetase (iso-C18:0), encoded by SAP1_RS13700.
- CDP-1,2-diisooctadecanoylglycerol + Phosphatidylglycerol (diisooctadecanoyl, iso-C18:0) -> H+ + cardiolipin (isotetraoctadecanoyl, iso-C18:0) + CMP in the cytoplasm. cardiolipin synthase II (iso-C18:0), encoded by SAP1_RS35940.
- Glycerol 3-phosphate + CDP-1,2-diisooctadecanoylglycerol -> Phosphatidylglycerophosphate (diisooctadecanoyl, iso-C18:0) + CMP + H+ in the cytoplasm. Phosphatidylglycerol synthase (iso-C18:0), encoded by SAP1_RS13105.
- myo-Inositol + CDP-1,2-diisooctadecanoylglycerol -> H+ + phosphatidylinositol (diisooctadecanoyl, iso-C18:0) + CMP in the cytoplasm. Phosphatidylinositol synthase (iso-C18:0), encoded by SAP1_RS35175.
- CDP-1,2-diisooctadecanoylglycerol + L-Serine -> H+ + CMP + phosphatidylserine (diisooctadecanoyl, iso-C18:0) in the cytoplasm. Phosphatidylserine syntase (iso-C18:0), encoded by SAP1_RS10135.
- H+ + phosphatidylserine (diisooctadecanoyl, iso-C18:0) -> phosphatidylethanolamine (diisooctadecanoyl, iso-C18:0) + CO2 in the cytoplasm. Phosphatidylserine decarboxylase (iso-C18:0), encoded by SAP1_RS10130.
- Dodecanoly-phosphate (n-C12:0) + H2O -> 2 H+ + Phosphate + Dodecanoate (n-C12:0) in the cytoplasm. acylphosphatase (C12:0), encoded by SAP1_RS13885.
- H2O + Tetradecanoyl-phosphate (n-C14:1) -> 2 H+ + Phosphate + tetradecenoate (n-C14:1) in the cytoplasm. acylphosphatase (C14:1), encoded by SAP1_RS13885.
- H2O + heptadecanoyl-phosphate (n-C17:0) -> Phosphate + 2 H+ + heptadecanoate (n-C17:0) in the cytoplasm. acylphosphatase (C17:0), encoded by SAP1_RS13885.
- H2O + Octadecanoyl-phosphate (n-C18:0) -> 2 H+ + octadecanoate (n-C18:0) + Phosphate in the cytoplasm. acylphosphatase (C18:0), encoded by SAP1_RS13885.
- Octadecanoyl-phosphate (n-C18:1) + H2O -> octadecenoate (n-C18:1) + Phosphate + 2 H+ in the cytoplasm. acylphosphatase (C18:1), encoded by SAP1_RS13885.
- H2O + Isooctadecanoyl-phosphate (n-C18:0) -> Isooctadecanoate (n-C18:0) + Phosphate + 2 H+ in the cytoplasm. acylphosphatase (iso-C18:0), encoded by SAP1_RS13885.
- sn-Glycero-3-phosphocholine + H2O -> H+ + Glycerol 3-phosphate + Choline in the cytoplasm. Glycerophosphodiester phosphodiesterase (Glycerophosphocholine) (EC 3.1.4.2, 3.1.4.46), encoded by SAP1_RS07955 or SAP1_RS21920.
- sn-Glycero-3-phosphocholine + H2O -> Glycerol 3-phosphate + H+ + Choline in the extracellular. Glycerophosphodiester phosphodiesterase (Glycerophosphocholine), encoded by SAP1_RS34930 or SAP1_RS32355.
- sn-Glycero-3-phosphoethanolamine + H2O -> Glycerol 3-phosphate + H+ + Ethanolamine in the cytoplasm. Glycerophosphodiester phosphodiesterase (Glycerophosphoethanolamine) (EC 3.1.4.2, 3.1.4.46), encoded by SAP1_RS07955 or SAP1_RS21920.
- sn-Glycero-3-phosphoethanolamine + H2O -> Glycerol 3-phosphate + H+ + Ethanolamine in the extracellular. Glycerophosphodiester phosphodiesterase (Glycerophosphoethanolamine), encoded by SAP1_RS34930 or SAP1_RS32355.
- Glycerophosphoserine + H2O -> H+ + Glycerol 3-phosphate + L-Serine in the cytoplasm. Glycerophosphodiester phosphodiesterase (Glycerophosphoserine) (EC 3.1.4.46), encoded by SAP1_RS07955 or SAP1_RS21920.
- H2O + Glycerophosphoserine -> L-Serine + H+ + Glycerol 3-phosphate in the extracellular. Glycerophosphodiester phosphodiesterase (Glycerophosphoserine), encoded by SAP1_RS34930 or SAP1_RS32355.
- H2O + Glycerophosphoglycerol -> Glycerol 3-phosphate + Glycerol + H+ in the cytoplasm. Glycerophosphodiester phosphodiesterase (Glycerophosphoglycerol) (EC 3.1.4.46), encoded by SAP1_RS07955 or SAP1_RS21920.
- H2O + Glycerophosphoglycerol -> H+ + Glycerol 3-phosphate + Glycerol in the extracellular. Glycerophosphodiester phosphodiesterase (Glycerophosphoglycerol), encoded by SAP1_RS34930 or SAP1_RS32355.
- H2O + sn-Glycero-3-phospho-1-inositol -> myo-Inositol + Glycerol 3-phosphate + H+ in the cytoplasm. Glycerophosphodiester phosphodiesterase (Glycerophosphoinositol) (EC 3.1.4.44), encoded by SAP1_RS07955 or SAP1_RS21920.
- H2O + sn-Glycero-3-phospho-1-inositol -> myo-Inositol + H+ + Glycerol 3-phosphate in the extracellular. Glycerophosphodiester phosphodiesterase (Glycerophosphoinositol), encoded by SAP1_RS34930 or SAP1_RS32355.

Subsystem: Glycerophospholipid Metabolism